Pyruvate metabolism in an organism or community that the file does not name
Subsystem of SRR9275332.asm1 (Gibbons-Lab/2021_microbiome_course_data), a genome-scale metabolic model of an organism or community that the file does not name. It holds 13 reactions and 15 genes.
The model file names no subsystems; reactions are grouped by the subsystem or pathway that their identifiers have in BiGG, VMH, KEGG or MetaCyc, so a group may be only a fragment of its pathway.

reaction | equation | compartment | EC | gene rule | PMID
Acetate kinase | Acetate + ATP ⇌ Acetyl phosphate + ADP | cytosol | 2.7.2.1, 2.7.2.15 | k141_37_14 or k141_37_146 | -
Phosphotransacetylase | Acetyl-CoA + Phosphate ⇌ Acetyl phosphate + Coenzyme A | cytosol | 2.3.1.8 | k141_37_13 | -
Alcohol dehydrogenase (L-lactaldehyde) | L-Lactaldehyde + Nicotinamide adenine dinucleotide ⇌ H+ + Methylglyoxal + Nicotinamide adenine dinucleotide - reduced | cytosol | 1.1.1.21, 1.1.1.6, 1.1.1.78 | k141_37_154 or k141_57_6 | -
PANO | H2O + Methylglyoxal + Nicotinamide adenine dinucleotide → 2 H+ + Nicotinamide adenine dinucleotide - reduced + Pyruvate | cytosol | - | k141_37_166 | -
D3AIBT | D-3-Amino-isobutanoate + Pyruvate ⇌ 2-Methyl-3-oxopropanoate + L-Alanine | cytosol | - | - | -
Pyruvate formate lyase | Coenzyme A + Pyruvate → Acetyl-CoA + Formate | cytosol | 2.3.1.54 | k141_18_13 or (k141_18_13 and k141_18_14) | -
Acetaldehyde dehydrogenase (acetylating) | Acetaldehyde + Coenzyme A + Nicotinamide adenine dinucleotide ⇌ Acetyl-CoA + H+ + Nicotinamide adenine dinucleotide - reduced | cytosol | 1.2.1.10 | k141_44_1 | -
Aldose reductase (acetol) | Acetol cytosol + H+ + Nicotinamide adenine dinucleotide phosphate - reduced → (S)-Propane-1,2-diol + Nicotinamide adenine dinucleotide phosphate | cytosol | - | k141_40_153 or k141_44_1 | -
D-Lactaldehyde NAD+ oxidoreductase (glutathione-formylating) | Reduced glutathione + D-Lactaldehyde + Nicotinamide adenine dinucleotide ⇌ H+ + (R)-S-Lactoylglutathione + Nicotinamide adenine dinucleotide - reduced | cytosol | - | k141_57_6 | -
Lactate racemase | L-Lactate ⇌ D-Lactate | cytosol | 5.1.2.1 | k141_40_137 | -
Sodium transport out via ABC system | ATP [cytosol] + H2O [cytosol] + Sodium [cytosol] → ADP [cytosol] + H+ [cytosol] + Sodium [extracellular space] + Phosphate [cytosol] | several | 3.6.3.15, 3.6.3.7 | k141_55_32 | -
Alcohol dehydrogenase  reverse rxn  acetaldehyde   ethanol | Acetaldehyde + H+ + Nicotinamide adenine dinucleotide - reduced ⇌ Ethanol + Nicotinamide adenine dinucleotide | cytosol | 1.1.1.1, 1.1.1.71 | k141_37_131 or k141_54_25 or k141_57_6 | -
Alcohol dehydrogenase (ethanol) | Ethanol + Nicotinamide adenine dinucleotide ⇌ Acetaldehyde + H+ + Nicotinamide adenine dinucleotide - reduced | cytosol | 1.1.1.1, 1.1.1.71 | k141_37_131 or k141_44_1 or k141_46_27 or k141_54_25 or k141_57_6 | -

Genes: k141_44_1, k141_37_14, k141_37_146, k141_37_154, k141_57_6, k141_37_131, k141_54_25, k141_46_27, k141_40_153, k141_40_137, k141_55_32, k141_37_166, k141_18_13, k141_18_14, k141_37_13